One subsystem of AGORA2 Escherichia coli 8 0416, a genome-scale metabolic model of Escherichia coli 8 0416, version 2.01: 5 reactions and 6 genes.

- Dimethylallyl diphosphate + Isopentenyl diphosphate -> Geranyl diphosphate + Diphosphate in the cytosol. Dimethylallyltranstransferase (EC 2.5.1.1), encoded by unknown genes and (BF06_RS07425 or WP_001047341.1) and (BF06_RS23030 or WP_000347215.1).
- Geranyl diphosphate + Isopentenyl diphosphate -> Farnesyl diphosphate + Diphosphate in the cytosol. Geranyltranstransferase (EC 2.5.1.10), encoded by ((WP_001047341.1 or BF06_RS07425) and (BF06_RS23030 or WP_000347215.1) and unknown genes or (WP_000347215.1 or BF06_RS23030).
- Farnesyl diphosphate + Isopentenyl diphosphate -> 2-trans,6-trans,10-trans-geranylgeranyl diphosphate(3-) + Diphosphate in the cytosol. Farnesyltranstransferase (EC 2.5.1.29), encoded by BF06_RS07425 or WP_001047341.1.
- Farnesyl diphosphate + Isopentenyl diphosphate -> Diphosphate + trans,trans,cis-Geranylgeranyl diphosphate in the cytosol. Farnesyltranstransferase (Trans, Trans, Cis-Geranylgeranyl Diphosphate-Generating) (EC 2.5.1.-), encoded by BF06_RS24405.
- H+ + NADH + O2 + squalene -> (S)-2,3-epoxysqualene + H2O + NAD+ in the cytosol. Squalene epoxidase (nad[c]), encoded by WP_000649829.1.

Genes: BF06_RS07425, WP_001047341.1, BF06_RS23030, WP_000347215.1, BF06_RS24405, WP_000649829.1

Subsystem: Cholesterol metabolism